Reactions with no subsystem in Bacteroides thetaiotaomicron (part 2 of 2)
Subsystem of . (ModelSEED/MicrobiomeNotebooks), a genome-scale metabolic model of Bacteroides thetaiotaomicron. It holds 260 reactions and 282 genes.

123. CDP-diacylglycerol synthetase (n-C12:0) (rxn08306_c0), EC 2.7.7.41
   CTP + 1,2-didodecanoyl-sn-glycerol 3-phosphate -> PPi + H+ + CDP-1,2-didodecanoylglycerol  (cytosol)
   Genes: DOAHDM_09735 or DOAHDM_12095

124. 7-methyl-3-oxo-octanoyl-ACP:NADP+ oxidoreductase (rxn05389_c0), EC 1.1.1.0
   NADPH + H+ + 7-methyl-3-oxo-octanoyl-ACP <-> NADP + 7-methyl-3-hydroxy-octanoyl-ACP  (cytosol)
   Genes: DOAHDM_08510

125. 7-methyl-3-hydroxy-octanoyl-ACP hydro-lyase (rxn05390_c0), EC 4.2.1.0
   7-methyl-3-hydroxy-octanoyl-ACP <-> H2O + 7-methyl-trans-oct-2-enoyl-ACP  (cytosol)
   Genes: DOAHDM_10765

126. 7-methyl-trans-oct-2-enoyl-ACP:NAD+ oxidoreductase (A-specific) (rxn05440_c0), EC 1.3.1.0
   NADH + H+ + 7-methyl-trans-oct-2-enoyl-ACP -> NAD + 7-methyl-octanoyl-ACP  (cytosol)
   Genes: DOAHDM_10680

127. aldehyde dehydrogenase (aminoacetaldehyde, NAD) (rxn05735_c0)
   H2O + NAD + Aminoacetaldehyde -> NADH + Glycine + 2 H+  (cytosol)
   Genes: DOAHDM_05425

128. aminopeptidase (rxn12643_c0), EC 3.4.13.18
   H2O + Ala-Leu -> L-Alanine + L-Leucine  (cytosol)
   Genes: DOAHDM_02905 or DOAHDM_17085

129. isotetradecanoyl-lipoteichoic acid synthesis (n=24), linked, unsubstituted (rxn10294_c0), EC 2.7.8.12
   24 CDPglycerol + Diglucosyl-1,2 diisotetradecanoylglycerol <-> 24 CMP + 24 H+ + Isotetradecanoyllipoteichoic acid (n=24), linked, unsubstituted  (cytosol)
   Genes: DOAHDM_03860 or DOAHDM_22460 or DOAHDM_22805 or DOAHDM_22810

130. isotetradecanoyl-lipoteichoic acid synthesis (n=24), linked, N-acetylglucosamine substituted (rxn10312_c0), EC 2.7.8.-
   24 UDP-N-acetylglucosamine + Isotetradecanoyllipoteichoic acid (n=24), linked, unsubstituted <-> 24 UDP + Isotetradecanoyllipoteichoic acid (n=24), linked, N-acetyl-D-glucosamine  (cytosol)
   Genes: DOAHDM_15820 or DOAHDM_03905 or DOAHDM_20840

131. FACOAL170(anteiso) (rxn05251_c0), EC 6.2.1.3
   ATP + CoA + fa12 -> PPi + AMP + fa12coa  (cytosol)
   Genes: DOAHDM_00060 or DOAHDM_03345 or DOAHDM_07345 or DOAHDM_17360 or DOAHDM_20215

132. 14-methyl-3-oxo-pentadecanoyl-ACP:NADP+ oxidoreductase (rxn05430_c0), EC 1.1.1.0
   NADPH + H+ + 14-methyl-3-oxo-pentadecanoyl-ACP <-> NADP + 14-methyl-3-hydroxy-pentadecanoyl-ACP  (cytosol)
   Genes: DOAHDM_08510

133. polyphosphate kinase (rxn09176_c0), EC 2.7.4.1
   ATP + Phosphate <-> ADP + PPi  (cytosol)
   Genes: DOAHDM_16555 or DOAHDM_24380

134. dTDP-6-deoxy-L-mannose:NADP+ 4-oxidoreductase (rxn03269_c0), EC 1.1.1.133
   NADP + GDP-L-rhamnose <-> NADPH + H+ + GDP-4-oxo-L-rhamnose  (cytosol)
   Genes: DOAHDM_16175 or DOAHDM_17570 or DOAHDM_22885

135. 6-methyl-3-oxo-octanoyl-ACP:NADP+ oxidoreductase (rxn05364_c0), EC 1.1.1.0
   NADPH + H+ + 6-methyl-3-oxo-octanoyl-ACP <-> NADP + 6-methyl-3-hydroxy-octanoyl-ACP  (cytosol)
   Genes: DOAHDM_08510

136. phosphatidylglycerol phosphate phosphatase (n-C18:0) (rxn09106_c0), EC 3.1.3.27
   H2O + Phosphatidylglycerophosphate dioctadecanoyl -> Phosphate + H+ + Phosphatidylglycerol dioctadecanoyl  (cytosol)
   Genes: DOAHDM_21805

137. aldehyde dehydrogenase (glyoxylate, NAD) (rxn05734_c0)
   H2O + NAD + Glyoxalate <-> NADH + 2 H+ + Oxalate  (cytosol)
   Genes: DOAHDM_05425

138. phosphatidylglycerol phosphate phosphatase (n-C14:1) (rxn09103_c0), EC 3.1.3.27
   H2O + Phosphatidylglycerophosphate ditetradec-7-enoyl -> Phosphate + H+ + Phosphatidylglycerol ditetradec-7-enoyl  (cytosol)
   Genes: DOAHDM_21805

139. isoheptadecanoyl-Phosphatidylglycerophosphate phosphohydrolase (rxn10265_c0), EC 3.1.3.27
   H2O + Diisoheptadecanoylphosphatidylglycerophosphate -> Phosphate + H+ + Diisoheptadecanoylphosphatidylglycerol  (cytosol)
   Genes: DOAHDM_21805

140. CDP-diacylglycerol synthetase (n-C16:1) (rxn08310_c0), EC 2.7.7.41
   CTP + 1,2-dihexadec-9-enoyl-sn-glycerol 3-phosphate -> PPi + H+ + CDP-1,2-dihexadec-9-enoylglycerol  (cytosol)
   Genes: DOAHDM_09735 or DOAHDM_12095

141. anteisopentadecanoyl-phosphatidate cytidylyltransferase (rxn10224_c0), EC 2.7.7.41
   CTP + 1,2-dianteisopentadecanoyl-sn-glycerol 3-phosphate -> PPi + H+ + CDP-1,2-dianteisopentadecanoylglycerol  (cytosol)
   Genes: DOAHDM_09735 or DOAHDM_12095

142. 12-methyl-3-oxo-tetra-decanoyl-ACP:NADP+ oxidoreductase (rxn05376_c0), EC 1.1.1.0
   NADPH + H+ + 12-methyl-3-oxo-tetra-decanoyl-ACP <-> NADP + 12-methyl-3-hydroxy-tetra-decanoyl-ACP  (cytosol)
   Genes: DOAHDM_08510

143. 14-methyl-3-oxo-hexa-decanoyl-ACP:NADP+ oxidoreductase (rxn05380_c0), EC 1.1.1.0
   NADPH + H+ + 14-methyl-3-oxo-hexa-decanoyl-ACP <-> NADP + 14-methyl-3-hydroxy-hexa-decanoyl-ACP  (cytosol)
   Genes: DOAHDM_08510

144. 14-methyl-3-hydroxy-hexa-decanoyl-ACP hydro-lyase (rxn05381_c0), EC 4.2.1.0
   14-methyl-3-hydroxy-hexa-decanoyl-ACP <-> H2O + 14-methyl-trans-hexa-dec-2-enoyl-ACP  (cytosol)
   Genes: DOAHDM_10765

145. 14-methyl-trans-hexa-dec-2-enoyl-ACP:NAD+ oxidoreductase (A-specific) (rxn05438_c0), EC 1.3.1.0
   NADH + H+ + 14-methyl-trans-hexa-dec-2-enoyl-ACP -> NAD + 14-methyl-hexa-decanoyl-ACP  (cytosol)
   Genes: DOAHDM_10680

146. Adenosine 3',5'-bisphosphate 3'-phosphohydrolase (rxn00137_c0), EC 3.1.3.7
   H2O + Adenosine 3-5-bisphosphate -> Phosphate + AMP  (cytosol)
   Genes: DOAHDM_15895 or DOAHDM_09425

147. NADH:hydrogen-peroxide oxidoreductase (rxn00066_c0), EC 1.11.1.1
   NADH + H2O2 + H+ -> 2 H2O + NAD  (cytosol)
   Genes: DOAHDM_03500 and DOAHDM_03500 and DOAHDM_03505

148. fatty-acid--CoA ligase (hexadecenoate), peroxisomal (rxn09450_c0)
   ATP + CoA + hexadecenoate -> PPi + AMP + Hexadecenoyl-CoA  (cytosol)
   Genes: DOAHDM_00060 or DOAHDM_03345 or DOAHDM_07345 or DOAHDM_17360 or DOAHDM_20215

149. 1-Deoxy-D-xylulose kinase (rxn08380_c0), EC 2.7.1.-
   ATP + 1-Deoxy-D-xylulose -> ADP + H+ + 1-deoxy-D-xylulose5-phosphate  (cytosol)
   Genes: DOAHDM_11880 or DOAHDM_17925

150. 11-methyl-3-oxo-dodecanoyl-ACP:NADP+ oxidoreductase (rxn05397_c0), EC 1.1.1.0
   NADPH + H+ + 11-methyl-3-oxo-dodecanoyl-ACP <-> NADP + 11-methyl-3-hydroxy-dodecanoyl-ACP  (cytosol)
   Genes: DOAHDM_08510

151. 11-methyl-3-hydroxy-dodecanoyl-ACP hydro-lyase (rxn05398_c0), EC 4.2.1.0
   11-methyl-3-hydroxy-dodecanoyl-ACP <-> H2O + 11-methyl-trans-dodec-2-enoyl-ACP  (cytosol)
   Genes: DOAHDM_10765

152. 11-methyl-trans-dodec-2-enoyl-ACP:NAD+ oxidoreductase (A-specific) (rxn05442_c0), EC 1.3.1.0
   NADH + H+ + 11-methyl-trans-dodec-2-enoyl-ACP -> NAD + 11-methyl-dodecanoyl-ACP  (cytosol)
   Genes: DOAHDM_10680

153. 15-methyl-3-oxo-hexa-decanoyl-ACP:NADP+ oxidoreductase (rxn05405_c0), EC 1.1.1.0
   NADPH + H+ + 15-methyl-3-oxo-hexa-decanoyl-ACP <-> NADP + 15-methyl-3-hydroxy-hexa-decanoyl-ACP  (cytosol)
   Genes: DOAHDM_08510

154. 15-methyl-3-hydroxy-hexa-decanoyl-ACP hydro-lyase (rxn05406_c0), EC 4.2.1.0
   15-methyl-3-hydroxy-hexa-decanoyl-ACP <-> H2O + 15-methyl-trans-hexa-dec-2-enoyl-ACP  (cytosol)
   Genes: DOAHDM_10765

155. 15-methyl-trans-hexa-dec-2-enoyl-ACP:NAD+ oxidoreductase (A-specific) (rxn05444_c0), EC 1.3.1.0
   NADH + H+ + 15-methyl-trans-hexa-dec-2-enoyl-ACP -> NAD + 15-methyl-hexa-decanoyl-ACP  (cytosol)
   Genes: DOAHDM_10680

156. 1-octadec-7-enoyl-sn-glycerol 3-phosphate O-acyltransferase (n-C18:1) (rxn08089_c0), EC 2.3.1.51
   H+ + Octadecenoyl-ACP + 1-octadec-11-enoyl-sn-glycerol 3-phosphate -> ACP + 1,2-dioctadec-11-enoyl-sn-glycerol 3-phosphate  (cytosol)
   Genes: DOAHDM_12090 or DOAHDM_15075

157. CDP-diacylglycerol synthetase (n-C18:1) (rxn08312_c0), EC 2.7.7.41
   CTP + 1,2-dioctadec-11-enoyl-sn-glycerol 3-phosphate -> PPi + H+ + CDP-1,2-dioctadec-11-enoylglycerol  (cytosol)
   Genes: DOAHDM_09735 or DOAHDM_12095

158. anteisopentadecanoyl-Phosphatidylglycerophosphate phosphohydrolase (rxn10269_c0), EC 3.1.3.27
   H2O + Dianteisopentadecanoylphosphatidylglycerophosphate -> Phosphate + H+ + Dianteisopentadecanoylphosphatidylglycerol  (cytosol)
   Genes: DOAHDM_21805

159. anteisoheptadecanoyl-phosphatidate cytidylyltransferase (rxn10221_c0), EC 2.7.7.41
   CTP + 1,2-dianteisoheptadecanoyl-sn-glycerol 3-phosphate -> PPi + H+ + CDP-1,2-dianteisoheptadecanoylglycerol  (cytosol)
   Genes: DOAHDM_09735 or DOAHDM_12095

160. 3-hydroxyacyl-[acyl-carrier-protein] dehydratase (n-C18:0) (rxn07979_c0), EC 4.2.1.61
   R-3-Hydroxyoctadecanoyl-acyl-carrierprotein- <-> H2O + trans-octadec-2-enoyl-[acyl-carrier protein]  (cytosol)
   Genes: DOAHDM_10765

161. enoyl-[acyl-carrier-protein] reductase (NADH) (n-C18:0) (rxn08396_c0), EC 1.3.1.9
   NADH + H+ + trans-octadec-2-enoyl-[acyl-carrier protein] <-> NAD + Octadecanoyl-ACP  (cytosol)
   Genes: DOAHDM_10680

162. anteisoheptadecanoyl-Phosphatidylglycerophosphate phosphohydrolase (rxn10266_c0), EC 3.1.3.27
   H2O + Dianteisoheptadecanoylphosphatidylglycerophosphate -> Phosphate + H+ + Dianteisoheptadecanoylphosphatidylglycerol  (cytosol)
   Genes: DOAHDM_21805

163. 2-Acetolactate methylmutase (rxn02187_c0), EC 5.4.99.3
   ALCTT <-> 2-Oxo-3-hydroxyisovalerate  (cytosol)
   Genes: DOAHDM_13010 or DOAHDM_24680

164. phosphatidylglycerol phosphate phosphatase (n-C14:0) (rxn09102_c0), EC 3.1.3.27
   H2O + Phosphatidylglycerophosphate ditetradecanoyl -> Phosphate + H+ + Phosphatidylglycerol ditetradecanoyl  (cytosol)
   Genes: DOAHDM_21805

165. 3-Oxooctodecanoyl-ACP:malonyl-[acyl-carrier-protein] C-acyltransferase (decarboxylating) (rxn05460_c0), EC 2.3.1.0
   hexadecanoyl-acp + Malonyl-acyl-carrierprotein- -> CO2 + ACP + 3-Oxooctodecanoyl-ACP  (cytosol)
   Genes: DOAHDM_06365

166. 3-Hydroxyoctodecanoyl-ACP:NADP+ oxidoreductase (rxn05461_c0), EC 1.1.1.0
   NADPH + H+ + 3-Oxooctodecanoyl-ACP <-> NADP + 3-Hydroxyoctodecanoyl-ACP  (cytosol)
   Genes: DOAHDM_08510 or DOAHDM_08510 or DOAHDM_00235 or DOAHDM_12270

167. trans-Octodec-2-enoyl-ACP hydro-lyase (rxn05462_c0), EC 4.2.1.0
   3-Hydroxyoctodecanoyl-ACP <-> H2O + trans-Octodec-2-enoyl-ACP  (cytosol)
   Genes: DOAHDM_10765

168. trans-Octodec-2-enoyl-ACP:NAD+ oxidoreductase (A-specific) (rxn05464_c0), EC 1.3.1.0
   NADH + H+ + trans-Octodec-2-enoyl-ACP -> NAD + Octodecanoyl-ACP  (cytosol)
   Genes: DOAHDM_10680

169. anteisopentadecanoyl-lipoteichoic acid synthesis (n=24), linked, unsubstituted (rxn10296_c0), EC 2.7.8.12
   24 CDPglycerol + Diglucosyl-1,2 dianteisopentadecanoylglycerol <-> 24 CMP + 24 H+ + Anteisopentadecanoyllipoteichoic acid (n=24), linked, unsubstituted  (cytosol)
   Genes: DOAHDM_03860 or DOAHDM_22460 or DOAHDM_22805 or DOAHDM_22810

170. anteisopentadecanoyl-lipoteichoic acid synthesis (n=24), linked, N-acetylglucosamine substituted (rxn10314_c0), EC 2.7.8.-
   24 UDP-N-acetylglucosamine + Anteisopentadecanoyllipoteichoic acid (n=24), linked, unsubstituted <-> 24 UDP + Anteisopentadecanoyllipoteichoic acid (n=24), linked, N-acetyl-D-glucosamine  (cytosol)
   Genes: DOAHDM_15820 or DOAHDM_03905 or DOAHDM_20840

171. 9-methyl-3-oxo-decanoyl-ACP:NADP+ oxidoreductase (rxn05393_c0), EC 1.1.1.0
   NADPH + H+ + 9-methyl-3-oxo-decanoyl-ACP <-> NADP + 9-methyl-3-hydroxy-decanoyl-ACP  (cytosol)
   Genes: DOAHDM_08510

172. anteisoheptadecanoyl-lipoteichoic acid synthesis (n=24), linked, unsubstituted (rxn10293_c0), EC 2.7.8.12
   24 CDPglycerol + Diglucosyl-1,2 dianteisoheptadecanoylglycerol <-> 24 CMP + 24 H+ + Anteisoheptadecanoyllipoteichoic acid (n=24), linked, unsubstituted  (cytosol)
   Genes: DOAHDM_03860 or DOAHDM_22460 or DOAHDM_22805 or DOAHDM_22810

173. DNA synthesis (rxn05294_c0)
   0.516638 dATP + 0.516638 dCTP + 0.516638 dGTP + 0.516638 TTP -> DNA + 2.06655 PPi  (cytosol)
   Genes: DOAHDM_18495 and DOAHDM_20980 and DOAHDM_18420 and DOAHDM_21665 and DOAHDM_03175 and DOAHDM_08755 and DOAHDM_06720 and DOAHDM_22255 and DOAHDM_21330 and DOAHDM_00460 and DOAHDM_09350 and (DOAHDM_09350 or DOAHDM_12900 or DOAHDM_19930 or DOAHDM_22400 or DOAHDM_22730 or DOAHDM_25115) and DOAHDM_00005 and DOAHDM_03595

174. FACOAL140(ISO) (rxn05247_c0), EC 6.2.1.3
   ATP + CoA + fa1 -> PPi + AMP + fa1coa  (cytosol)
   Genes: DOAHDM_00060 or DOAHDM_03345 or DOAHDM_07345 or DOAHDM_17360 or DOAHDM_20215

175. phosphatidylglycerol phosphate phosphatase (n-C14:0) (rxn09101_c0), EC 3.1.3.27
   H2O + Phosphatidylglycerophosphate didodecanoyl -> Phosphate + H+ + Phosphatidylglycerol didodecanoyl  (cytosol)
   Genes: DOAHDM_21805

176. isotetradecanoyl-Phosphatidylglycerophosphate phosphohydrolase (rxn10267_c0), EC 3.1.3.27
   H2O + Diisotetradecanoylphosphatidylglycerophosphate -> Phosphate + H+ + Diisotetradecanoylphosphatidylglycerol  (cytosol)
   Genes: DOAHDM_21805

177. CDP-diacylglycerol synthetase (n-C16:0) (rxn08309_c0), EC 2.7.7.41
   CTP + 1,2-dihexadecanoyl-sn-glycerol 3-phosphate -> PPi + H+ + CDP-1,2-dihexadecanoylglycerol  (cytosol)
   Genes: DOAHDM_09735 or DOAHDM_12095

178. 9-methyl-trans-dec-2-enoyl-ACP:NAD+ oxidoreductase (A-specific) (rxn05441_c0), EC 1.3.1.0
   NADH + H+ + 9-methyl-trans-dec-2-enoyl-ACP -> NAD + 9-methyl-decanoyl-ACP  (cytosol)
   Genes: DOAHDM_10680

179. PPTT (rxn03892_c0), EC 2.5.1.-, 2.5.1.33
   Isopentenyldiphosphate + pendp -> PPi + H+ + all-trans-Hexaprenyl diphosphate  (cytosol)
   Genes: DOAHDM_05870

180. trans-hexaprenyltranstransferase (rxn03891_c0), EC 2.5.1.-, 2.5.1.30
   Isopentenyldiphosphate + all-trans-Hexaprenyl diphosphate -> PPi + H+ + all-trans-Heptaprenyl diphosphate  (cytosol)
   Genes: DOAHDM_05870

181. rxn12008 (rxn12008_c0), EC 2.5.1.-
   Isopentenyldiphosphate + all-trans-Heptaprenyl diphosphate -> PPi + H+ + Farnesylfarnesylgeraniol  (cytosol)
   Genes: DOAHDM_05870

182. 4-methyl-trans-pent-2-enoyl-ACP:NAD+ oxidoreductase (A-specific) (rxn05445_c0), EC 1.3.1.0
   NADH + H+ + 4-methyl-trans-pent-2-enoyl-ACP -> NAD + 4-methyl-pentanoyl-ACP  (cytosol)
   Genes: DOAHDM_10680

183. 12-methyl-trans-tridec-2-enoyl-ACP:NAD+ oxidoreductase (A-specific) (rxn05449_c0), EC 1.3.1.0
   NADH + H+ + 12-methyl-trans-tridec-2-enoyl-ACP -> NAD + 12-methyl-tridecanoyl-ACP  (cytosol)
   Genes: DOAHDM_10680

184. Glycerone phosphate phosphohydrolase (alkaline optimum) (rxn00743_c0), EC 3.1.3.1, 3.1.3.2
   H2O + Glycerone-phosphate -> Phosphate + Glycerone  (cytosol)
   Genes: DOAHDM_04620 or DOAHDM_08150 or DOAHDM_11575 or DOAHDM_13965

185. FACOAL170(ISO) (rxn05252_c0), EC 6.2.1.3
   ATP + CoA + fa11 -> PPi + AMP + fa11coa  (cytosol)
   Genes: DOAHDM_00060 or DOAHDM_03345 or DOAHDM_07345 or DOAHDM_17360 or DOAHDM_20215

186. isopentadecanoyl-lipoteichoic acid synthesis (n=24), linked, unsubstituted (rxn10295_c0), EC 2.7.8.12
   24 CDPglycerol + Diglucosyl-1,2 diisopentadecanoylglycerol <-> 24 CMP + 24 H+ + Isopentadecanoyllipoteichoic acid (n=24), linked, unsubstituted  (cytosol)
   Genes: DOAHDM_03860 or DOAHDM_22460 or DOAHDM_22805 or DOAHDM_22810

187. isopentadecanoyl-lipoteichoic acid synthesis (n=24), linked, N-acetylglucosamine substituted (rxn10313_c0), EC 2.7.8.-
   24 UDP-N-acetylglucosamine + Isopentadecanoyllipoteichoic acid (n=24), linked, unsubstituted <-> 24 UDP + Isopentadecanoyllipoteichoic acid (n=24), linked, N-acetyl-D-glucosamine  (cytosol)
   Genes: DOAHDM_15820 or DOAHDM_03905 or DOAHDM_20840

188. FACOAL150(ISO) (rxn05249_c0), EC 6.2.1.3
   ATP + CoA + fa3 -> PPi + AMP + fa3coa  (cytosol)
   Genes: DOAHDM_00060 or DOAHDM_03345 or DOAHDM_07345 or DOAHDM_17360 or DOAHDM_20215

189. isopentadecanoyl-phosphatidate cytidylyltransferase (rxn10223_c0), EC 2.7.7.41
   CTP + 1,2-diisopentadecanoyl-sn-glycerol 3-phosphate -> PPi + H+ + CDP-1,2-diisopentadecanoylglycerol  (cytosol)
   Genes: DOAHDM_09735 or DOAHDM_12095

190. Dihydrolipoamide:NAD+ oxidoreductase (rxn01241_c0), EC 1.8.1.4
   NAD + Dihydrolipoamide <-> NADH + H+ + Lipoamide  (cytosol)
   Genes: DOAHDM_05475 or DOAHDM_15395 or DOAHDM_21890

191. murein D,D-endopeptidase (murein4px4px4p) (periplasm) (rxn08898_c0)
   H2O + three disacharide linked murein units (tetrapeptide crosslinked tetrapeptide (A2pm->D-ala) & tetrapeptide corsslinked tetrapeptide (A2pm->D-ala)) (middle of chain) <-> three disacharide linked murein units (tetrapeptide crosslinked tetrapeptide (A2pm->D-ala), one uncrosslinked tetrapaptide) (middle of chain)  (cytosol)
   Genes: DOAHDM_05480

192. 6-methyl-3-oxo-heptanoyl-ACP:NADP+ oxidoreductase (rxn05414_c0), EC 1.1.1.0
   NADPH + H+ + 6-methyl-3-oxo-heptanoyl-ACP <-> NADP + 6-methyl-3-hydroxy-heptanoyl-ACP  (cytosol)
   Genes: DOAHDM_08510

193. 8-methyl-trans-non-2-enoyl-ACP:NAD+ oxidoreductase (A-specific) (rxn05447_c0), EC 1.3.1.0
   NADH + H+ + 8-methyl-trans-non-2-enoyl-ACP -> NAD + 8-methyl-nonanoyl-ACP  (cytosol)
   Genes: DOAHDM_10680

194. myristoyl-lipoteichoic acid synthesis (n=24), linked, unsubstituted (rxn10290_c0), EC 2.7.8.12
   24 CDPglycerol + Diglucosyl-1,2 dimyristoylglycerol <-> 24 CMP + 24 H+ + Myristoyllipoteichoic acid (n=24), linked, unsubstituted  (cytosol)
   Genes: DOAHDM_03860 or DOAHDM_22460 or DOAHDM_22805 or DOAHDM_22810

195. myristoyl-lipoteichoic acid synthesis (n=24), linked, N-acetylglucosamine substituted (rxn10308_c0), EC 2.7.8.-
   24 UDP-N-acetylglucosamine + Myristoyllipoteichoic acid (n=24), linked, unsubstituted <-> 24 UDP + Myristoyllipoteichoic acid (n=24), linked, N-acetyl-D-glucosamine  (cytosol)
   Genes: DOAHDM_15820 or DOAHDM_03905 or DOAHDM_20840

196. Undecaprenyl-diphospho-N-acetylmuramoyl-(N-acetylglucosamine)- (rxn03409_c0), EC 6.3.1.2
   ATP + NH3 + Undecaprenyl-diphospho-N-acetylmuramoyl--N-acetylglucosamine-L-ala-D-glu-meso-2-6-diaminopimeloyl-D-ala-D-ala -> ADP + Phosphate + H+ + Undecaprenyl-diphospho-N-acetylmuramoyl-(N-acetylglucosamine)-L-alanyl-D-glutaminyl-meso-2,6-diaminopimeloyl-D-alanyl-D-alanine  (cytosol)
   Genes: DOAHDM_17885

197. Peptidoglycan subunit synthesis (rxn10199_c0)
   Undecaprenyl-diphospho-N-acetylmuramoyl--N-acetylglucosamine-L-ala-D-glu-meso-2-6-diaminopimeloyl-D-ala-D-ala + Peptidoglycan polymer (n-1 subunits) <-> Bactoprenyl diphosphate + Peptidoglycan polymer (n subunits)  (cytosol)
   Genes: DOAHDM_01850 or DOAHDM_14665

198. CDP-glycerol:poly(glycerophosphate) glycerophosphotransferase (rxn10192_c0), EC 2.7.8.12
   45 CDPglycerol + N-Acetyl-beta-D-mannosaminyl-1,4-N-acetyl-D- glucosaminyldiphosphoundecaprenol <-> 45 CMP + 45 H+ + Prenol-45n teichoic acid  (cytosol)
   Genes: DOAHDM_03860 or DOAHDM_22460 or DOAHDM_22805 or DOAHDM_22810

199. mRNA synthesis (rxn05295_c0)
   0.400316 CTP + 0.645033 GTP + 0.432248 UTP + 0.524271 ATP -> mRNA + 2.00187 PPi  (cytosol)
   Genes: DOAHDM_05810 and DOAHDM_20680 and DOAHDM_06360 and DOAHDM_24140 and DOAHDM_05685 and DOAHDM_02875 and (DOAHDM_03040 or DOAHDM_03045) and DOAHDM_06590

200. 3-hydroxyacyl-[acyl-carrier-protein] dehydratase (n-C14:1) (rxn07977_c0), EC 4.2.1.61
   (R)-3-hydroxy-cis-myristol-7-eoyl-[acyl-carrier protein] <-> H2O + trans-3-cis-7-myristoleoyl-[acyl-carrier protein]  (cytosol)
   Genes: DOAHDM_10765

201. 8-methyl-3-oxo-decanoyl-ACP:NADP+ oxidoreductase (rxn05368_c0), EC 1.1.1.0
   NADPH + H+ + 8-methyl-3-oxo-decanoyl-ACP <-> NADP + 8-methyl-3-hydroxy-decanoyl-ACP  (cytosol)
   Genes: DOAHDM_08510

202. palmitoyl-lipoteichoic acid synthesis (n=24), linked, unsubstituted (rxn10289_c0), EC 2.7.8.12
   24 CDPglycerol + Diglucosyl-1,2 dipalmitoylglycerol <-> 24 CMP + 24 H+ + Palmitoyllipoteichoic acid (n=24), linked, unsubstituted  (cytosol)
   Genes: DOAHDM_03860 or DOAHDM_22460 or DOAHDM_22805 or DOAHDM_22810

203. palmitoyl-lipoteichoic acid synthesis (n=24), linked, N-acetylglucosamine substituted (rxn10307_c0), EC 2.7.8.-
   24 UDP-N-acetylglucosamine + Palmitoyllipoteichoic acid (n=24), linked, unsubstituted <-> 24 UDP + Palmitoyllipoteichoic acid (n=24), linked, N-acetyl-D-glucosamine  (cytosol)
   Genes: DOAHDM_15820 or DOAHDM_03905 or DOAHDM_20840

204. Acetamide amidohydrolase (rxn00231_c0), EC 3.5.1.4
   H2O + Acetamide -> NH3 + Acetate  (cytosol)
   Genes: DOAHDM_18350

205. 4-methyl-3-oxo-hexanoyl-ACP:NADP+ oxidoreductase (rxn05360_c0), EC 1.1.1.0
   NADPH + H+ + 4-methyl-3-oxo-hexanoyl-ACP <-> NADP + 4-methyl-3-hydroxy-hexanoyl-ACP  (cytosol)
   Genes: DOAHDM_08510

206. 4-methyl-3-hydroxy-hexanoyl-ACP hydro-lyase (rxn05361_c0), EC 4.2.1.0
   4-methyl-3-hydroxy-hexanoyl-ACP <-> H2O + 4-methyl-trans-hex-2-enoyl-ACP  (cytosol)
   Genes: DOAHDM_10765

207. 4-methyl-trans-hex-2-enoyl-ACP:NAD+ oxidoreductase (A-specific) (rxn05433_c0), EC 1.3.1.0
   NADH + H+ + 4-methyl-trans-hex-2-enoyl-ACP -> NAD + 4-methyl-hexanoyl-ACP  (cytosol)
   Genes: DOAHDM_10680

208. phosphatidylglycerol phosphate phosphatase (n-C16:0) (rxn09104_c0), EC 3.1.3.27
   H2O + Phosphatidylglycerophosphate dihexadecanoyl -> Phosphate + H+ + Phosphatidylglycerol dihexadecanoyl  (cytosol)
   Genes: DOAHDM_21805

209. phosphatidylglycerol phosphate phosphatase (n-C18:1) (rxn09107_c0), EC 3.1.3.27
   H2O + Phosphatidylglycerophosphate dioctadec-11-enoyl -> Phosphate + H+ + Phosphatidylglycerol dioctadec-11-enoyl  (cytosol)
   Genes: DOAHDM_21805

210. protein-dithiol:NADP+ oxidoreductase (rxn06526_c0), EC 1.8.1.8
   NADP + Protein dithiol <-> NADPH + H+ + Protein disulfide  (cytosol)
   Genes: DOAHDM_14785

211. Cystathionine L-homocysteine-lyase (deaminating) (rxn00950_c0), EC 4.4.1.8
   H2O + Cystathionine -> NH3 + Pyruvate + Homocysteine  (cytosol)
   Genes: DOAHDM_10425 or DOAHDM_21165

212. UTP:pyruvate 2-O-phosphotransferase (rxn00460_c0), EC 2.7.1.40
   Pyruvate + UTP -> UDP + Phosphoenolpyruvate + H+  (cytosol)
   Genes: DOAHDM_03670

213. CTP:pyruvate 2-O-phosphotransferase (rxn00411_c0), EC 2.7.1.40
   Pyruvate + CTP -> Phosphoenolpyruvate + H+ + CDP  (cytosol)
   Genes: DOAHDM_03670

214. isopentadecanoyl-Phosphatidylglycerophosphate phosphohydrolase (rxn10268_c0), EC 3.1.3.27
   H2O + Diisopentadecanoylphosphatidylglycerophosphate -> Phosphate + H+ + Diisopentadecanoylphosphatidylglycerol  (cytosol)
   Genes: DOAHDM_21805

215. 4-amino-2-methyl-5-phosphomethylpyrimidine synthetase (rxn08131_c0)
   H2O + NAD + AIR <-> NADH + 2 Formate + 4 H+ + 4-Amino-5-phosphomethyl-2-methylpyrimidine  (cytosol)
   Genes: DOAHDM_17145

216. [c0] (rxn41775_c0), EC 1.17.98.3
   Formate + 2 H+ + Oxidized-Factor-F420 <-> CO2 + Reduced-Factor-F420  (cytosol)
   Genes: DOAHDM_15775 or DOAHDM_16190 or DOAHDM_16875

217. isoheptadecanoyl-phosphatidate cytidylyltransferase (rxn10220_c0), EC 2.7.7.41
   CTP + 1,2-diisoheptadecanoyl-sn-glycerol 3-phosphate -> PPi + H+ + CDP-1,2-diisoheptadecanoylglycerol  (cytosol)
   Genes: DOAHDM_09735 or DOAHDM_12095

218. 10-methyl-3-oxo-dodecanoyl-ACP:NADP+ oxidoreductase (rxn05372_c0), EC 1.1.1.0
   NADPH + H+ + 10-methyl-3-oxo-dodecanoyl-ACP <-> NADP + 10-methyl-3-hydroxy-dodecanoyl-ACP  (cytosol)
   Genes: DOAHDM_08510

219. 10-methyl-3-hydroxy-dodecanoyl-ACP hydro-lyase (rxn05373_c0), EC 4.2.1.0
   10-methyl-3-hydroxy-dodecanoyl-ACP <-> H2O + 10-methyl-trans-dodec-2-enoyl-ACP  (cytosol)
   Genes: DOAHDM_10765

220. 10-methyl-trans-dodec-2-enoyl-ACP:NAD+ oxidoreductase (A-specific) (rxn05436_c0), EC 1.3.1.0
   NADH + H+ + 10-methyl-trans-dodec-2-enoyl-ACP -> NAD + 10-methyl-dodecanoyl-ACP  (cytosol)
   Genes: DOAHDM_10680

221. 12-methyl-3-oxo-tridecanoyl-ACP:NADP+ oxidoreductase (rxn05426_c0), EC 1.1.1.0
   NADPH + H+ + 12-methyl-3-oxo-tridecanoyl-ACP <-> NADP + 12-methyl-3-hydroxy-tridecanoyl-ACP  (cytosol)
   Genes: DOAHDM_08510

222. polyphosphate kinase (rxn00104_c0), EC 2.7.4.1
   ATP + PPi + H+ <-> ADP + Triphosphate  (cytosol)
   Genes: DOAHDM_16555 or DOAHDM_24380

223. adenylate kinase (Inorganic triphosphate) (rxn10052_c0)
   AMP + Triphosphate <-> ADP + PPi  (cytosol)
   Genes: DOAHDM_11690

224. [c0] (rxn42230_c0), EC 2.5.1.17
   2 ATP + Reduced-Flavoproteins + 2 Cbi(II) <-> 3 H+ + 2 Triphosphate + 2 Adenosyl cobinamide + Oxidized-Flavoproteins  (cytosol)
   Genes: DOAHDM_03215

225. fatty-acid--CoA ligase (octadecenoate) (rxn09448_c0)
   ATP + CoA + octadecenoate -> PPi + AMP + Octadecenoyl-CoA  (cytosol)
   Genes: DOAHDM_00060 or DOAHDM_03345 or DOAHDM_07345 or DOAHDM_17360 or DOAHDM_20215

226. Nucleoside triphosphate pyrophosphorylase (dttp) (rxn09014_c0), EC 3.6.1.-
   H2O + TTP -> PPi + 2 H+ + dTMP  (cytosol)
   Genes: DOAHDM_11510

227. Ferrocytochrome-c:hydrogen-peroxide oxidoreductase (rxn00014_c0), EC 1.11.1.5
   H2O2 + 2 H+ + 2 Cytochrome c2+ <-> 2 H2O + 2 Cytochrome c3+  (cytosol)
   Genes: DOAHDM_22230

228. 4-(phosphonooxy)threonine:NAD oxidoreductase (rxn11663_c0), EC 1.1.1.262
   NAD + 4-(Phosphonooxy)-threonine -> NADH + CO2 + 3-Amino-2-oxopropyl phosphate  (cytosol)
   Genes: DOAHDM_11625

229. trans,trans,cis-geranylgeranyl-diphosphate:isopentenyl-diphosphategeranylgeranylcistransferase (rxn14061_c0), EC 2.5.1.-, 2.5.1.31
   Isopentenyldiphosphate + trans,trans,cis-Geranylgeranyl diphosphate -> PPi + H+ + ditrans,dicis-Pentaprenyl diphosphate  (cytosol)
   Genes: DOAHDM_08240

230. ditrans,dicis-pentaprenyl-diphosphate:isopentenyl-diphosphatepentaprenylcistransferase (rxn14333_c0), EC 2.5.1.-, 2.5.1.31
   Isopentenyldiphosphate + ditrans,dicis-Pentaprenyl diphosphate -> PPi + H+ + ditrans,tricis-Hexaprenyl diphosphate  (cytosol)
   Genes: DOAHDM_08240

231. ditrans,tricis-hexaprenyl-diphosphate:isopentenyl-diphosphatehexaprenylcistransferase (rxn14334_c0), EC 2.5.1.-, 2.5.1.31
   Isopentenyldiphosphate + ditrans,tricis-Hexaprenyl diphosphate -> PPi + H+ + ditrans,tetracis-Heptaprenyl diphosphate  (cytosol)
   Genes: DOAHDM_08240

232. ditrans,tetracis-heptaprenyl-diphosphate:isopentenyl-diphosphateheptaprenylcistransferase (rxn14040_c0), EC 2.5.1.-, 2.5.1.31
   Isopentenyldiphosphate + ditrans,tetracis-Heptaprenyl diphosphate -> PPi + H+ + ditrans,pentacis-Octaprenyl diphosphate  (cytosol)
   Genes: DOAHDM_08240

233. ditrans,pentacis-octaprenyl-diphosphate:isopentenyl-diphosphateoctaprenylcistransferase (rxn14011_c0), EC 2.5.1.-, 2.5.1.31
   Isopentenyldiphosphate + ditrans,pentacis-Octaprenyl diphosphate -> PPi + H+ + ditrans,hexacis-Nonaprenyl diphosphate  (cytosol)
   Genes: DOAHDM_08240

234. ditrans,hexacis-nonaprenyl-diphosphate:isopentenyl-diphosphatenonaprenylcistransferase (rxn13957_c0), EC 2.5.1.-, 2.5.1.31
   Isopentenyldiphosphate + ditrans,hexacis-Nonaprenyl diphosphate -> PPi + H+ + all trans Decaprenyl diphosphate  (cytosol)
   Genes: DOAHDM_08240

235. di-trans,poly-cis-decaprenyl-diphosphate:isopentenyl-diphosphate undecaprenylcistransferase (rxn05030_c0), EC 2.5.1.-, 2.5.1.31
   Isopentenyldiphosphate + all trans Decaprenyl diphosphate -> PPi + H+ + Bactoprenyl diphosphate  (cytosol)
   Genes: DOAHDM_08240

236. sul00008_c (sul00008_c0)
   L-Lactate + DsrC-disulfide-form -> DsrC-L-Cysteine + Pyruvate  (cytosol)
   Genes: DOAHDM_12060 and DOAHDM_12055

237. rxn04132 (rxn04132_c0)
   H2O + 5-Hydroxyisourate -> CO2 + H+ + (R)-Allantoin  (cytosol)

238. ATP aminohydrolase (rxn00064_c0), EC 3.5.4.18
   H2O + ATP + H+ -> NH3 + ITP  (cytosol)

239. rxn04133 (rxn04133_c0)
   H2O + 5-Hydroxyisourate -> CO2 + H+ + Allantoin  (cytosol)

240. RXN-13329 (rxn23589_c0)
   NH3 + Glyoxalate -> H2O + Iminoglycine  (cytosol)

241. enterobactin Fe(III) binding (spontaneous) (rxn08502_e0)
   Enterobactin + fe3 <-> Fe-enterochlin  (extracellular)

242. 2C-methyl-D-erythritol 2,4 cyclodiphosphate dehydratase (rxn05293_c0)
   NADH + H+ + 2-C-methyl-D-erythritol2-4-cyclodiphosphate -> H2O + NAD + 1-Hydroxy-2-methyl-2-butenyl 4-diphosphate  (cytosol)

243. NCAIR synthetase and NCAIR mutase (rxn05229_c0)
   ATP + H2CO3 + AIR -> ADP + Phosphate + H+ + 5'-Phosphoribosyl-4-carboxy-5-aminoimidazole  (cytosol)

244. sulfoethylcysteine synthase (rxn10598_c0)
   NADH + H+ + 2-(sulfomethyl)thiazolidine-4-carboxylic acid -> NAD + sulfoethylcysteine  (cytosol)

245. 7,8-didemethyl-8-hydroxy-5-deazariboflavin synthetase (rxn10499_c0)
   H2O + 2 NADP + p-hydroxyphenylpyruvate + 4--1-D-Ribitylamino-5-aminouracil -> 7,8-didemethyl-8-hydroxy-5-deazariboflavin + 2 NADPH + NH3 + 2 H+ + Oxalate  (cytosol)

246. alpha-ketosubmerate:CoA ligase (rxn10436_c0)
   Glycerate + Pimeloyl-CoA -> 2-oxooctanedioic acid + H2O + Acetyl-CoA  (cytosol)

247. Acetyl-CoA:carbon-dioxide ligase (ADP-forming) (rxn06673_c0), EC 6.4.1.2
   Acetyl-CoA + Carboxybiotin-carboxyl-carrier protein -> Malonyl-CoA + Holo-[carboxylase]  (cytosol)
   Genes: (DOAHDM_21425 or DOAHDM_23845) and (DOAHDM_21425 or DOAHDM_23845)

248. biotin-carboxyl-carrier-protein:carbon-dioxide ligase (ADP-forming) (rxn06672_c0), EC 6.3.4.14
   ATP + H2CO3 + Holo-[carboxylase] -> ADP + Phosphate + H+ + Carboxybiotin-carboxyl-carrier protein  (cytosol)
   Genes: DOAHDM_23835

249. Acetyl-CoA:maltose O-acetyltransferase (rxn01133_c0), EC 2.3.1.79
   Acetyl-CoA + Maltose -> CoA + Acetyl-maltose  (cytosol)
   Genes: DOAHDM_09030

250. alpha-ketosubmerate decarboxylase (rxn10437_c0)
   H+ + 2-oxooctanedioic acid -> CO2 + 7-oxoheptanoic acid  (cytosol)

251. 2-phospho-L-lactate synthase (rxn10420_c0)
   GTP + L-Lactate -> GDP + H+ + 2-phospho-L-lactate  (cytosol)

252. LPPG synthetase (rxn10567_c0)
   2-phospho-L-lactate + GTP -> lactyl-(2)-diphospho-(5')-guanosine + PPi  (cytosol)

253. Thiosulfate:ferricytochrome-c oxidoreductase (rxn00023_c0), EC 1.8.2.2
   2 H+ + 2 Cytochrome c2+ + Tetrathionate -> 2 Cytochrome c3+ + 2 H2S2O3  (cytosol)

254. NADH dehydrogenase (menaquinone-8 & 0 protons) (rxn08971_c0), EC 1.6.5.3
   NADH + H+ + Menaquinone 8 -> NAD + Menaquinol 8  (cytosol)
   Genes: DOAHDM_21865

255. fumarate reductase (rxn08527_c0), EC 1.3.99.1
   Fumarate + Menaquinol 8 <-> Succinate + Menaquinone 8  (cytosol)
   Genes: DOAHDM_04785 and DOAHDM_04790

256. fumarate reductase (rxn08528_c0), EC 1.3.99.1
   Fumarate + 2-Demethylmenaquinol 8 <-> Succinate + 2-Demethylmenaquinone 8  (cytosol)
   Genes: DOAHDM_04785 and DOAHDM_04790

257. quinone reductase (rxn08976_c0), EC 1.6.5.2, 1.6.5.3
   NADH + H+ + 2-Demethylmenaquinone 8 -> NAD + 2-Demethylmenaquinol 8  (cytosol)
   Genes: DOAHDM_21865

258. dihydroorotic acid (menaquinone-8) (rxn08336_c0), EC 1.3.3.1
   S-Dihydroorotate + Menaquinone 8 -> Orotate + Menaquinol 8  (cytosol)
   Genes: DOAHDM_19115 or DOAHDM_18435

259. 3-(indol-3-yl)pyruvate:ferredoxin oxidoreductase (decarboxylating,CoA-indole-acetylating) (rxn07193_c0), EC 1.2.7.8
   CoA + Indolepyruvate + Oxidizedferredoxin <-> CO2 + S-2-(Indol-3-yl)acetyl-CoA + Reducedferredoxin  (cytosol)
   Genes: DOAHDM_15995 and DOAHDM_15990

260. hydrogen:ferredoxin oxidoreductase (rxn05759_c0), EC 1.12.7.2, 1.12.99.-
   2 H+ + 2 Reducedferredoxin <-> 2 Oxidizedferredoxin + H2  (cytosol)
   Genes: DOAHDM_14470